Pyruvate metabolism in Lactobacillus gasseri 130918
Subsystem of Lactobacillus gasseri 130918 (Tjmoutinho/Lactobacillus), a genome-scale metabolic model of Lactobacillus gasseri 130918. It holds 6 reactions and 8 genes.
The model file names no subsystems; reactions are grouped by the subsystem or pathway that their identifiers have in BiGG, VMH, KEGG or MetaCyc, so a group may be only a fragment of its pathway.

reaction | equation | compartment | EC | gene rule | PMID
rxn00146_c: (R)-Lactate:ferricytochrome-c 2-oxidoreductase | 2 Cytochrome c3+ + D-Lactate ⇌ Pyruvate + 2 H+ + 2 Cytochrome c2+ | cytosol | 1.1.2.4 | 1403312_._3_._peg_._46 | -
rxn00152_c: Pyruvate:oxygen 2-oxidoreductase (phosphorylating) | O2 + Phosphate + Pyruvate + H+ → CO2 + H2O2 + Acetylphosphate | cytosol | 1.2.3.3 | 1403312_._3_._peg_._1848 | -
rxn00500_c: (R)-Lactate:NAD+ oxidoreductase | NAD + D-Lactate ⇌ NADH + Pyruvate + H+ | cytosol | 1.1.1.28 | 1403312_._3_._peg_._46 or 1403312_._3_._peg_._46 | -
rxn00145_c: (S)-Lactate:ferricytochrome-c 2-oxidoreductase | 2 Cytochrome c3+ + L-Lactate ⇌ Pyruvate + 2 H+ + 2 Cytochrome c2+ | cytosol | 1.1.2.3 | 1403312_._3_._peg_._1076 or 1403312_._3_._peg_._1602 or 1403312_._3_._peg_._1815 or 1403312_._3_._peg_._368 | -
rxn00251_c: phosphate:oxaloacetate carboxy-lyase (adding phosphate;phosphoenolpyruvate-forming) | Phosphate + Oxaloacetate + H+ ⇌ H2O + CO2 + Phosphoenolpyruvate | cytosol | 4.1.1.31 | 1403312_._3_._peg_._1022 | -
rxn00162_c: oxaloacetate carboxy-lyase (pyruvate-forming) | Oxaloacetate + H+ → CO2 + Pyruvate | cytosol | 1.1.1.38, 1.1.1.40, 4.1.1.112 | 1403312_._3_._peg_._956 | -

Genes: 1403312_._3_._peg_._1848, 1403312_._3_._peg_._46, 1403312_._3_._peg_._1022, 1403312_._3_._peg_._956, 1403312_._3_._peg_._1076, 1403312_._3_._peg_._1602, 1403312_._3_._peg_._1815, 1403312_._3_._peg_._368